One subsystem of AGORA2 Streptococcus pneumoniae 2070425, a genome-scale metabolic model of Streptococcus pneumoniae 2070425, version 2.01: 30 reactions and 28 genes.

- H2O + Salicin 6-phosphate => 2-(Hydroxymethyl)phenol + D-Glucose 6-phosphate in the cytosol. 6-phospho-beta-glucosidase (EC 3.2.1.86), encoded by AMCSP05_RS06060 or AMCSP05_RS06695.
- D-Glucose 6-phosphate <=> beta-D-glucose 6-phosphate in the cytosol. alpha-D-Glucose 6-phosphate ketol-isomerase (EC 5.3.1.9), encoded by AMCSP05_RS13245.
- beta-D-glucose 6-phosphate <=> D-Fructose 6-phosphate in the cytosol. beta-D-Glucose 6-phosphate ketol-isomerase (EC 5.3.1.9), encoded by AMCSP05_RS13245.
- ATP + D-Fructose 6-phosphate => ADP + D-Fructose 1,6-bisphosphate + H+ in the cytosol. Phosphofructokinase (EC 2.7.1.11), encoded by 914133.3.795_22.peg.
- D-Fructose 1,6-bisphosphate <=> Dihydroxyacetone phosphate + Glyceraldehyde 3-phosphate in the cytosol. Fructose-Bisphosphate Aldolase (EC 4.1.2.13), encoded by 914133.3.555_5.peg.
- Dihydroxyacetone phosphate <=> Glyceraldehyde 3-phosphate in the cytosol. Triose-Phosphate Isomerase (EC 5.3.1.1), encoded by 914133.3.1892_45.peg.
- Glyceraldehyde 3-phosphate + H2O + NADP+ => 3-Phospho-D-glycerate + 2 H+ + NADPH in the cytosol. glyceraldehyde-3-phosphate dehydrogenase (NADP+) irreversible, encoded by AMCSP05_RS08480.
- 3-Phospho-D-glycerate + ATP <=> 3-Phospho-D-glyceroyl phosphate + ADP in the cytosol. Phosphoglycerate Kinase (EC 2.7.2.3), encoded by 914133.3.455_30.peg.
- Glyceraldehyde 3-phosphate + NAD+ + phosphate <=> 3-Phospho-D-glyceroyl phosphate + H+ + NADH in the cytosol. Glyceraldehyde-3-Phosphate Dehydrogenase (EC 1.2.1.12, 1.2.1.59), no gene assigned.
- Glyceraldehyde 3-phosphate + NADP+ + phosphate <=> 3-Phospho-D-glyceroyl phosphate + H+ + NADPH in the cytosol. D-Glyceraldehyde-3-phosphate:NADP+ oxidoreductase(phosphorylating) (EC 1.2.1.13, 1.2.1.59), encoded by 914133.3.1046_12.peg.
- D-Glycerate 2-phosphate <=> 3-Phospho-D-glycerate in the cytosol. Phosphoglycerate Mutase (EC 5.4.2.1, 5.4.2.11, 5.4.2.12), encoded by 914133.3.1504_33.peg.
- D-Glucose 6-phosphate <=> D-Fructose 6-phosphate in the cytosol. Glucose-6-Phosphate Isomerase (EC 5.3.1.9), encoded by 914133.3.2031_27.peg.
- D-Glucose 1-phosphate <=> D-Glucose 6-phosphate in the cytosol. Phosphoglucomutase (EC 5.4.2.2, 5.4.2.5, 5.4.2.8), encoded by AMCSP05_RS10080.
- H2O + Salicin 6-phosphate => 2-(Hydroxymethyl)phenol + beta-D-glucose 6-phosphate in the cytosol. Salicin 6 phosphate glucohydrolase (EC 3.2.1.86), encoded by AMCSP05_RS06060 or AMCSP05_RS06695.
- Arbutin 6-phosphate + H2O => D-Glucose 6-phosphate + Hydroquinone in the cytosol. Arbutin 6-phosphate glucohydrolase (EC 3.2.1.86), encoded by AMCSP05_RS06060 or AMCSP05_RS06695.
- Arbutin 6-phosphate + H2O => beta-D-glucose 6-phosphate + Hydroquinone in the cytosol. Arbutin 6-phosphate glucohydrolase (EC 3.2.1.86), encoded by AMCSP05_RS06695 or AMCSP05_RS06060.
- Acetate + ATP + CoA => Acetyl-CoA + AMP + Diphosphate in the cytosol. Acetyl Coenzyme A Synthetase (EC 6.2.1.1), no gene assigned.
- S-Acetyldihydrolipoamide + CoA <=> Acetyl-CoA + dihydrolipoamide in the cytosol. pyruvate dehydrogenase (dihydrolipoamide) reversible (EC 2.3.1.12), encoded by AMCSP05_RS08590.
- dihydrolipoamide + NAD+ => H+ + lipoamide + NADH in the cytosol. pyruvate dehydrogenase (dihydrolipoamide dehydrogenase) (EC 1.8.1.4), encoded by AMCSP05_RS08585 or AMCSP05_RS12620.
- Ethanol + NAD+ <=> Acetaldehyde + H+ + NADH in the cytosol. alcohol dehydrogenase (ethanol) (EC 1.1.1.1, 1.1.1.71), encoded by AMCSP05_RS12835 or AMCSP05_RS11570 or AMCSP05_RS04870.
- 6-Phospho-beta-D-glucosyl-(1,4)-D-glucose + H2O => D-Glucose 6-phosphate + D-glucose in the cytosol. 6-phospho-beta-glucosidase (EC 3.2.1.86), encoded by AMCSP05_RS06060 or AMCSP05_RS06695.
- beta D-glucose <=> D-glucose in the cytosol. aldose 1-epimerase (glucose), reversible (EC 5.1.3.3), encoded by AMCSP05_RS03865.
- ATP + D-glucose => ADP + D-Glucose 6-phosphate + H+ in the cytosol. Hexokinase (D-Glucose:ATP) (EC 2.7.1.1, 2.7.1.2), encoded by AMCSP05_RS06435.
- D-Glycerate 2-phosphate <=> H2O + Phosphoenolpyruvate in the cytosol. Enolase (EC 4.2.1.11), encoded by 914133.3.1055_3.peg.
- ADP + H+ + Phosphoenolpyruvate => ATP + Pyruvate in the cytosol. Pyruvate Kinase (EC 2.7.1.40), encoded by 914133.3.796_36.peg.
- L-lactate + NAD+ <=> H+ + NADH + Pyruvate in the cytosol. L-Lactate Dehydrogenase (EC 1.1.1.27), encoded by AMCSP05_RS08865.
- ATP + D-Fructose 1-phosphate => ADP + D-Fructose 1,6-bisphosphate + H+ in the cytosol. fructose-1-phosphate kinase (EC 2.7.1.56), encoded by AMCSP05_RS08750 and AMCSP05_RS07210.
- ATP + D-Glucose 1-phosphate + H+ => ADP alpha-D-glucoside(2-) + Diphosphate in the cytosol. glucose-1-phosphate adenylyltransferase (EC 2.7.7.27), encoded by AMCSP05_RS08490 and AMCSP05_RS08495.
- ATP + beta D-glucose => ADP + beta-D-glucose 6-phosphate + H+ in the cytosol. ATPD-glucose 6-phosphotransferase (EC 2.7.1.1), encoded by AMCSP05_RS06435.
- ATP + D-Tagatose 6-phosphate => ADP + H+ + D-Tagatose 1,6-biphosphate in the cytosol. Phosphofructokinase (EC 2.7.1.11), encoded by (AMCSP05_RS07210 and AMCSP05_RS08750) or AMCSP05_RS07305.

Subsystem: Glycolysis/gluconeogenesis